One subsystem of Path2Models BMID000000140285, a genome-scale metabolic model of Salinibacter ruber (strain M8): 13 reactions and 21 genes.
The model assigns no subsystems; reactions are grouped by the KEGG pathway of their KEGG reaction, so a group may be only a fragment of its pathway. Arrows are two-way because the pipeline did not curate directions.

1. UDP-N-acetylmuramoyl-L-alanyl-D-glutamyl-meso-2,6-diaminoheptanedioate:D-alanyl-D-alanine ligase(ADP-forming), EC 6.3.2.10, 6.3.2.15
   H(+) + UDP-N-acetylmuramoyl-L-alanyl-D-glutamyl-6-carboxy-L-lysyl-D-alanyl-D-alanine + ADP + phosphate <=> UDP-N-acetylmuramoyl-L-alanyl-D-gamma-glutamyl-meso-2,6-diaminoheptanedioate(4-) + ATP + D-alanyl-D-alanine  (intracellular)
   Genes: SRM_02563 or MetaCyc_GCIK_2716_MONOMER

2. D-alanine:D-alanine ligase (ADP-forming), EC 6.3.2.4
   H(+) + D-alanyl-D-alanine + ADP + phosphate <=> 2 D-alanine zwitterion + ATP  (intracellular)
   Genes: SRM_01313 or SRM_02423 or MetaCyc_GCIK_2256_MONOMER or MetaCyc_GCIK_2257_MONOMER

3. UDP-N-acetylmuramoyl-L-alanyl-D-glutamyl-L-lysine:alanyl-D-alanine ligase (ADP-forming), EC 6.3.2.10
   H(+) + ADP + UDP-N-acetyl-alpha-D-muramoyl-L-alanyl-gamma-D-glutamyl-L-lysyl-D-alanyl-D-alanine + phosphate <=> ATP + D-alanyl-D-alanine + UDP-N-acetylmuramoyl-L-alanyl-D-gamma-glutamyl-L-lysine(3-)  (intracellular)
   Genes: SRM_02563

4. UDP-N-acetylmuramoyl-L-alanyl-D-glutamate:(L)-meso-2,6-diaminoheptanedioate gamma-ligase (ADP-forming), EC 6.3.2.13
   H(+) + UDP-N-acetylmuramoyl-L-alanyl-D-gamma-glutamyl-meso-2,6-diaminoheptanedioate(4-) + ADP + phosphate <=> ATP + meso-2,6-diaminopimelic acid dizwitterion + UDP-N-acetylmuramoyl-L-alanyl-D-glutamate(4-)  (intracellular)
   Genes: SRM_00642 or MetaCyc_GCIK_2715_MONOMER

5. UDP-N-acetylmuramoyl-L-alanine:D-glutamate ligase(ADP-forming), EC 6.3.2.9
   H(+) + ADP + phosphate + UDP-N-acetylmuramoyl-L-alanyl-D-glutamate(4-) <=> UDP-N-acetylmuramoyl-L-alaninate(3-) + ATP + D-glutamate  (intracellular)
   Genes: SRM_00644 or MetaCyc_GCIK_2714_MONOMER

6. UDP-N-acetylmuramate:L-alanine ligase (ADP-forming), EC 6.3.2.8
   H(+) + UDP-N-acetylmuramoyl-L-alaninate(3-) + ADP + phosphate <=> ATP + L-alanine zwitterion + UDP-N-acetyl-alpha-D-muramate  (intracellular)
   Genes: SRM_00646 or MetaCyc_GCIK_2712_MONOMER or MetaCyc_GCIK_2713_MONOMER

7. UDP-N-acetylmuramate:NADP+ oxidoreductase, EC 1.1.1.158
   H(+) + NADH(2-) + UDP-N-acetyl-3-O-(1-carboxylatovinyl)-alpha-D-glucosamine <=> UDP-N-acetyl-alpha-D-muramate + NAD(+)  (intracellular)
   Genes: SRM_02408

8. UDP-N-acetylmuramate:NADP+ oxidoreductase, EC 1.1.1.158
   H(+) + UDP-N-acetyl-3-O-(1-carboxylatovinyl)-alpha-D-glucosamine + NADPH <=> NADP(+) + UDP-N-acetyl-alpha-D-muramate  (intracellular)
   Genes: SRM_02408 or MetaCyc_GCIK_2711_MONOMER

9. undecaprenyl-diphosphate phosphohydrolase, EC 3.6.1.27
   H2O + Undecaprenyl diphosphate <=> H(+) + ditrans,octacis-undecaprenyl phosphate + phosphate  (intracellular)
   Genes: SRM_00416 or MetaCyc_GCIK_2123_MONOMER

10. UDPMurAc(oyl-L-Ala-D-gamma-Glu-L-Lys-D-Ala-D-Ala):undecaprenyl-phosphate phospho-N-acetylmuramoyl-pentapeptide-transferase, EC 2.7.8.13
   undecaprenyldiphosphonato-N-acetylmuramoyl-L-alanyl-D-gamma-glutamyl-L-lysyl-D-alanyl-D-alanine + UMP(2-) <=> UDP-N-acetyl-alpha-D-muramoyl-L-alanyl-gamma-D-glutamyl-L-lysyl-D-alanyl-D-alanine + ditrans,octacis-undecaprenyl phosphate  (intracellular)
   Genes: SRM_00643

11. UDP-N-acetylmuramoyl-L-alanyl-gamma-D-glutamyl-meso-2,6-diaminopimeloyl-D-alanyl-D-alanine:undecaprenyl-phosphate phospho-N-acetylmuramoyl-pentapeptide-transferase, EC 2.7.8.13
   UDP-N-acetylmuramoyl-L-alanyl-D-glutamyl-6-carboxy-L-lysyl-D-alanyl-D-alanine + ditrans,octacis-undecaprenyl phosphate <=> N-acetylmuramoyl-L-alanyl-D-glutamyl-meso-2,6-diaminopimelyl-D-alanyl-D-alanine-diphosphoundecaprenol + UMP(2-)  (intracellular)
   Genes: SRM_00643 or MetaCyc_GCIK_2687_MONOMER

12. UDP-N-acetyl-D-glucosamine:undecaprenyl-diphospho-N-acetylmuramoyl-L-alanyl-gamma-D-glutamyl-meso-2,6-diaminopimeloyl-D-alanyl-D-alanine 4-beta-N-acetylglucosaminlytransferase, EC 2.4.1.227
   H(+) + N-acetylmuramoyl-L-alanyl-D-glutamyl-meso-2,6-diaminopimelyl-D-alanyl-D-alanine-diphosphoundecaprenyl-N-acetylglucosamine + UDP <=> N-acetylmuramoyl-L-alanyl-D-glutamyl-meso-2,6-diaminopimelyl-D-alanyl-D-alanine-diphosphoundecaprenol + UDP-N-acetyl-alpha-D-glucosamine(2-)  (intracellular)

13. Phosphoenolpyruvate:UDP-N-acetyl-D-glucosamine 1-carboxyvinyl-transferase, EC 2.5.1.7
   UDP-N-acetyl-alpha-D-glucosamine(2-) + phosphoenolpyruvate <=> UDP-N-acetyl-3-O-(1-carboxylatovinyl)-alpha-D-glucosamine + phosphate  (intracellular)
   Genes: SRM_02067 or MetaCyc_GCIK_2710_MONOMER

Subsystem: Peptidoglycan biosynthesis